MetaCyc:chorismate biosynthesis from 3-dehydroquinate in Arabidopsis thaliana
Subsystem of Model Exported from COBRA Toolbox (emilpaulitz/PCM), a genome-scale metabolic model of Arabidopsis thaliana. It holds 5 reactions and 1 gene.

- 3-Dehydroquinate ⇌ H2O, water + 3-Dehydroshikimate in the chloroplast. 3-dehydroquinate hydro-lyase (EC 4.2.1.10), no gene assigned.
- NADPH + H+, proton + 3-Dehydroshikimate → NADP+ + Shikimate in the chloroplast. shikimate:NADP+ 3-oxidoreductase (EC 1.1.1.25, 1.1.1.282), no gene assigned.
- Adenosine 5-triphosphate + Shikimate → Adenosine 5-diphosphate + H+, proton + Shikimate 3-phosphate in the chloroplast. SA kinase (EC 2.7.1.71), encoded by LOC112290659.
- Phosphoenolpyruvate + Shikimate 3-phosphate ⇌ Orthophosphate + 5-Enolpyruvyl-shikimate-3-phosphate in the chloroplast. phosphoenolpyruvate:3-phosphoshikimate 5-O-(1-carboxyvinyl)-transferase (EC 2.5.1.19), no gene assigned.
- 5-Enolpyruvyl-shikimate-3-phosphate → Orthophosphate + Chorismate in the chloroplast. 5-O-(1-Carboxyvinyl)-3-phosphoshikimate phosphate-lyase (chorismate-forming) (EC 4.2.3.5), no gene assigned.